Lactobacillus reuteri lpuph (Tjmoutinho/Lactobacillus): alpha-Linolenic acid metabolism
Organism: Limosilactobacillus reuteri subsp. murium
3 reactions and 1 gene.
The model file names no subsystems; reactions are grouped by the subsystem or pathway that their identifiers have in BiGG, VMH, KEGG or MetaCyc, so a group may be only a fragment of its pathway.

1. rxn07680, EC 1.1.1.211, 1.1.1.35
   NAD + 3-Hydroxy-OPC8-CoA <=> NADH + H+ + 3-Oxo-OPC8-CoA  (cytosol)
   Genes: 863368_._3_._peg_._599

2. rxn07688, EC 1.1.1.211, 1.1.1.35
   NAD + 3-Hydroxy-OPC4-CoA <=> NADH + H+ + 3-Oxo-OPC4-CoA  (cytosol)
   Genes: 863368_._3_._peg_._599

3. rxn07684, EC 1.1.1.211, 1.1.1.35
   NAD + 3-Hydroxy-OPC6-CoA <=> NADH + H+ + 3-Oxo-OPC6-CoA  (cytosol)
   Genes: 863368_._3_._peg_._599